# Cardiolipin Biosynthesis CL(10:0/13:0/i-16:0/i-18:0) (SMP0177343, PW179035)

Organism: Homo sapiens
Category: Metabolite Pathway / Metabolic

## Reactions among these elements
1. Dihydroxyacetone phosphate + NADH => Glycerol 3-phosphate + NAD; catalyst: Glycerol-3-phosphate dehydrogenase [NAD(+)], cytoplasmic (GPD1)
2. Decanoyl-CoA + Glycerol 3-phosphate => Coenzyme A + LysoPA(10:0/0:0); catalyst: Glycerol-3-phosphate acyltransferase (GPAM), glycerol-3-phosphate acyltransferase
3. LysoPA(10:0/0:0) + Tridecanoyl-CoA => Coenzyme A + PA(10:0/13:0); catalyst: 1-Acyl-sn-glycerol-3-phosphate acyltransferase epsilon

## Proteins
Glycerol-3-phosphate dehydrogenase [NAD(+)], cytoplasmic (GPD1, P21695); 1-Acyl-sn-glycerol-3-phosphate acyltransferase epsilon (AGPAT5, Q9NUQ2); Phosphatidate cytidylyltransferase 2 (CDS2, O95674); CDP-diacylglycerol--glycerol-3-phosphate 3-phosphatidyltransferase, mitochondrial (PGS1, Q32NB8); Phosphatidylglycerophosphatase and protein-tyrosine phosphatase 1 (PTPMT1, Q8WUK0); Cardiolipin synthase (CRLS1, Q9UJA2); Glycerol-3-phosphate acyltransferase

## Genes in the diagram
GPAM

## Metabolites
CDP-DG(i-16:0/i-18:0); Coenzyme A; Cytidine monophosphate; Cytidine triphosphate; Decanoyl-CoA; Dihydroxyacetone phosphate; Glycerol 3-phosphate; Hydrogen Ion; LysoPA(10:0/0:0); NAD; NADH; PA(10:0/13:0); PG(16:0/16:0); Phosphate; Pyrophosphate; Tridecanoyl-CoA; Water

## Summary
Cardiolipin (CL) is an important component of the inner mitochondrial membrane where it constitutes about 20% of the total lipid composition. It is essential for the optimal function of numerous enzymes that are involved in mitochondrial energy metabolism (Wikipedia). Cardiolipin biosynthesis occurs mainly in the mitochondria, but there also exists an alternative synthesis route for CDP-diacylglycerol that takes place in the endoplasmic reticulum. This second route may supplement this pathway. All membrane-localized enzymes are coloured dark green in the image. First, dihydroxyacetone phosphate (or glycerone phosphate) from glycolysis is used by the cytosolic enzyme glycerol-3-phosphate dehydrogenase [NAD(+)] to synthesize sn-glycerol 3-phosphate. Second, the mitochondrial outer membrane enzyme glycerol-3-phosphate acyltransferase esterifies an acyl-group to the sn-1 position of sn-glycerol 3-phosphate to form 1-acyl-sn-glycerol 3-phosphate (lysophosphatidic acid or LPA). Third, the enzyme 1-acyl-sn-glycerol-3-phosphate acyltransferase converts LPA into phosphatidic acid (PA or 1,2-diacyl-sn-glycerol 3-phosphate) by esterifying an acyl-group to the sn-2 position of the glycerol backbone. PA is then transferred to the inner mitochondrial membrane to continue cardiolipin synthesis. Fourth, magnesium-dependent phosphatidate cytidylyltransferase catalyzes the conversion of PA into CDP-diacylglycerol. Fifth, CDP-diacylglycerol--glycerol-3-phosphate 3-phosphatidyltransferase synthesizes phosphatidylglycerophosphate (PGP). Sixth, phosphatidylglycerophosphatase and protein-tyrosine phosphatase dephosphorylates PGP to form phosphatidylglycerol (PG). Last, cardiolipin synthase catalyzes the synthesis of cardiolipin by transferring a phosphatidyl group from a second CDP-diacylglycerol to PG. It requires a divalent metal cation cofactor.

## References
PMID 16678169, PMID 21173190, PMID 22409430, PMID 18238778, PMID 16460752, PMID 24549054, PMID 7772607, PMID 14702039, PMID 17974005